# Ribosome biogenesis in eukaryotes - Escherichia coli O18:K1:H7 UTI89 (UPEC)
KEGG pathway eci03008
Organism: Escherichia coli O18:K1:H7 UTI89 (UPEC) (Prokaryotes > Bacteria > Enterobacteria > Escherichia)
The steps and any description are KEGG's general ones. This genome's genes are matched to them by orthology.
Class: Genetic Information Processing > Translation

[Genes]
* rnc (UTI89_C2888): RNase III, ds RNA [K03685; EC 3.1.26.3]
* orn (UTI89_C4762): oligoribonuclease [K13288; EC 3.1.-.-]
